Chloroalkane and chloroalkene degradation - Francisella tularensis subsp. mediasiatica FSC147
KEGG pathway ftm00625
Organism: Francisella tularensis subsp. mediasiatica FSC147 (Prokaryotes > Bacteria > other Gammaproteobacteria > Francisella)
Genes are placed on KEGG's reference pathway by orthology. The organism may not use every step.
Class: Metabolism > Xenobiotics biodegradation and metabolism

## Reactions
trans-3-Chloro-2-propene-1-ol => trans-3-Chloroallyl aldehyde. trans-3-Chloro-2-propene-1-ol + NAD+ <=> trans-3-Chloroallyl aldehyde + NADH + H+ (R05233, EC 1.1.1.1). Catalysed by S-(hydroxymethyl)glutathione dehydrogenase / alcohol dehydrogenase: FTM_0472.
cis-3-Chloro-2-propene-1-ol => cis-3-Chloroallyl aldehyde. cis-3-Chloro-2-propene-1-ol + NAD+ <=> cis-3-Chloroallyl aldehyde + NADH + H+ (R05234, EC 1.1.1.1). Catalysed by S-(hydroxymethyl)glutathione dehydrogenase / alcohol dehydrogenase: FTM_0472.
